OptFlux repository model yeast_7.6: sedoheptulose bisphosphate bypass
Organism: Saccharomyces cerevisiae S288C
1 reaction and 2 genes.
The model file names no subsystems; reactions are grouped by the subsystem or pathway that their identifiers have in BiGG, VMH, KEGG or MetaCyc, so a group may be only a fragment of its pathway.

reaction | equation | compartment | EC | gene rule | PMID
phosphofructokinase (s7p) | ATP + sedoheptulose 7-phosphate -> ADP + H+ + sedoheptulose 1,7-bisphosphate | cytoplasm | - | PFK1 [YGR240C] and PFK2 [YMR205C] | -

Genes: PFK1, PFK2